Metabolite Repair in an organism or community that the file does not name
Subsystem of SRR9220801.asm1 (Gibbons-Lab/2021_microbiome_course_data), a genome-scale metabolic model of an organism or community that the file does not name. It holds 8 reactions and 2 genes.
The model file names no subsystems; reactions are grouped by the subsystem or pathway that their identifiers have in BiGG, VMH, KEGG or MetaCyc, so a group may be only a fragment of its pathway.

- H2O + Nicotinamide adenine dinucleotide - reduced → (R)-NADHX in the cytosol. NADH hydratase, encoded by k141_76_59 (can also be spontaneous).
- Adenosine 5'-(3-{5-[(2S)-5-carbamoyl-2-hydroxy-3,4-dihydropyridin-1-yl]-5-deoxy-?-D-ribofuranosyl} dihydrogen diphosphate) ⇌ (R)-NADHX in the cytosol. NADHX epimerase, encoded by k141_43_37.
- H2O + Nicotinamide adenine dinucleotide - reduced → Adenosine 5'-(3-{5-[(2S)-5-carbamoyl-2-hydroxy-3,4-dihydropyridin-1-yl]-5-deoxy-?-D-ribofuranosyl} dihydrogen diphosphate) in the cytosol. NADH hydratase, encoded by k141_76_59 (can also be spontaneous).
- ADP + Adenosine 5'-(3-{5-[(2S)-5-carbamoyl-2-hydroxy-3,4-dihydropyridin-1-yl]-5-deoxy-?-D-ribofuranosyl} dihydrogen diphosphate) → AMP + H+ + Nicotinamide adenine dinucleotide - reduced + Phosphate in the cytosol. NADHX dehydratase, encoded by k141_43_37.
- H2O + Nicotinamide adenine dinucleotide phosphate - reduced → (R)-NADPHX in the cytosol. NADPH hydratase, encoded by k141_76_59 (can also be spontaneous).
- (R)-NADPHX ⇌ (S)-NADPHX in the cytosol. NADPHX epimerase, encoded by k141_43_37.
- ADP + (S)-NADPHX → AMP + H+ + Nicotinamide adenine dinucleotide phosphate - reduced + Phosphate in the cytosol. NADPHX dehydratase, encoded by k141_43_37.
- H2O + Nicotinamide adenine dinucleotide phosphate - reduced → (S)-NADPHX in the cytosol. NADPH hydratase, encoded by k141_76_59 (can also be spontaneous).

Genes: k141_76_59, k141_43_37